AGORA2 Acinetobacter baumannii Canada BC 5: Alanine and aspartate metabolism
Organism: Acinetobacter baumannii Canada BC 5
10 reactions and 19 genes.

reaction | equation | compartment | EC | gene rule | PMID
Alanine Racemase | L-alanine ⇌ D-alanine | cytosol | 5.1.1.1 | 903895.3.1854.peg or 903895.3.3399.peg | -
D-alanine--D-alanine ligase (EC 6.3.2.4) | 2 D-alanine + ATP → ADP + D-Alanyl-D-alanine + H+ + phosphate | cytosol | 6.3.2.4 | - | -
D-Amino acid dehydrogenase | D-alanine + FAD + H2O → FADH2 + Ammonium + Pyruvate | cytosol | 1.4.99.1 | ACINBC5_RS12870 or ACINBC5_RS21280 | -
ala-L[c]:3-oxopropanoate aminotransferase | 2-methyl-3-oxopropanoate + L-alanine ⇌ (S)-3-aminoisobutyric acid + Pyruvate | cytosol | 2.6.1.18 | ACINBC5_RS14150 | -
Argininosuccinate Lyase | N(omega)-(L-Arginino)succinate ⇌ L-arginine + Fumarate | cytosol | 4.3.2.1 | 903895.3.2206_25.peg or 903895.3.3597_26.peg | -
Argininosuccinate Synthase | L-aspartate + ATP + L-citrulline → AMP + N(omega)-(L-Arginino)succinate + H+ + Diphosphate | cytosol | 6.3.4.5 | 903895.3.576_23.peg | -
Asparagine Synthase (Glutamine-Hydrolysing) | L-aspartate + ATP + L-glutamine + H2O → AMP + L-asparagine + L-glutamate + H+ + Diphosphate | cytosol | 6.3.5.4 | - | -
L-Asparagine Amidohydrolase / Cyanoamino Acid Metabolism / Nitrogen Metabolism Ec:3.5.1.1 Ec:3.5.1.38 | L-asparagine + H2O → L-aspartate + Ammonium | cytosol | 3.5.1.38 | 903895.3.1117_15.peg or 903895.3.3752_16.peg | -
L-aspartase | L-aspartate → Fumarate + Ammonium | cytosol | 4.3.1.1 | ACINBC5_RS11460 | -
Aspartate Transaminase | 2-Oxoglutarate + L-aspartate ⇌ L-glutamate + Oxaloacetate | cytosol | 2.6.1.1 | 903895.3.1066.peg or 903895.3.1081.peg or 903895.3.1681.peg or 903895.3.1990.peg or 903895.3.2289.peg or 903895.3.3167.peg or 903895.3.3233.peg or 903895.3.3500.peg | -